Pathway: Propanoate metabolism - Bacillus velezensis NAU-B3
KEGG pathway bamb00640
Organism: Bacillus velezensis NAU-B3 (Prokaryotes > Bacteria > Bacilli > Bacillus)
The steps and any description are KEGG's general ones. This genome's genes are matched to them by orthology.
Class: Metabolism > Carbohydrate metabolism

[Reactions]
- 3-Oxopropanoate => Acetyl-CoA. 3-Oxopropanoate + CoA + NAD+ <=> Acetyl-CoA + CO2 + NADH + H+ (R00705, EC 1.2.1.18, 1.2.1.27). Catalysed by malonate-semialdehyde dehydrogenase (acetylating) / methylmalonate-semialdehyde dehydrogenase: iolA (BAPNAU_3869).
- 3-Oxopropanoate => Acetyl-CoA. 3-Oxopropanoate + CoA + NADP+ <=> Acetyl-CoA + CO2 + NADPH + H+ (R00706, EC 1.2.1.18). Catalysed by malonate-semialdehyde dehydrogenase (acetylating) / methylmalonate-semialdehyde dehydrogenase: iolA.
- Propanoyl-CoA => (S)-Methylmalonyl-CoA. ATP + Propanoyl-CoA + HCO3- <=> ADP + Orthophosphate + (S)-Methylmalonyl-CoA (R01859, EC 6.4.1.3). Catalysed by propionyl-CoA carboxylase beta subunit: yqjD (BAPNAU_1363).
- (S)-Methylmalonyl-CoA <=> (R)-Methylmalonyl-CoA. (R)-Methylmalonyl-CoA <=> (S)-Methylmalonyl-CoA (R02765, EC 5.1.99.1). Catalysed by methylmalonyl-CoA/ethylmalonyl-CoA epimerase: yqjC (BAPNAU_1362).
- Oxaloacetate + Propanoyl-CoA <=> 2-Methylcitrate. 2-Methylcitrate + CoA <=> Propanoyl-CoA + Oxaloacetate + H2O (R00931, EC 2.3.3.5). Catalysed by 2-methylcitrate synthase: citZ (BAPNAU_0935).
- 2-Methylcitrate => (Z)-But-2-ene-1,2,3-tricarboxylate. 2-Methylcitrate <=> (Z)-But-2-ene-1,2,3-tricarboxylate + H2O (R04424, EC 4.2.1.79). Catalysed by 2-methylcitrate dehydratase: prpD (BAPNAU_1344).
- (Z)-But-2-ene-1,2,3-tricarboxylate <=> (2S,3R)-3-Hydroxybutane-1,2,3-tricarboxylate. (2S,3R)-3-Hydroxybutane-1,2,3-tricarboxylate <=> (Z)-But-2-ene-1,2,3-tricarboxylate + H2O (R04425, EC 4.2.1.99). Catalysed by aconitate hydratase A / 2-methylisocitrate dehydratase: acnA (BAPNAU_1962).
- (2S,3R)-3-Hydroxybutane-1,2,3-tricarboxylate <=> Succinate. (2S,3R)-3-Hydroxybutane-1,2,3-tricarboxylate <=> Pyruvate + Succinate (R00409, EC 4.1.3.30). Catalysed by methylisocitrate lyase: prpB (BAPNAU_1345).
- Propanoyl-CoA <=> Propionyladenylate. Propionyladenylate + CoA <=> AMP + Propanoyl-CoA (R00926, EC 6.2.1.1). Catalysed by acetyl-CoA synthetase: acsA1 (BAPNAU_0875), acsA3 (BAPNAU_0901).
- Propionyladenylate <=> Propanoate. ATP + Propanoate <=> Diphosphate + Propionyladenylate (R01354, EC 6.2.1.1). Catalysed by acetyl-CoA synthetase: acsA1, acsA3.
- Propanoyl phosphate <=> Propanoyl-CoA. Propanoyl-CoA + Orthophosphate <=> Propanoyl phosphate + CoA (R00921, EC 2.3.1.8). Catalysed by phosphate acetyltransferase: eutD (BAPNAU_3681).
- Thiamin diphosphate + 2-Oxobutanoate => 2-(alpha-Hydroxypropyl)thiamine diphosphate. 2-Oxobutanoate + Thiamin diphosphate <=> 2-(alpha-Hydroxypropyl)thiamine diphosphate + CO2 (R10996, EC 1.2.4.4). Catalysed by 2-oxoisovalerate dehydrogenase E1 component subunit alpha: bkdAA (BAPNAU_1352); 2-oxoisovalerate dehydrogenase E1 component subunit beta: bkdAB (BAPNAU_1353).
- 2-(alpha-Hydroxypropyl)thiamine diphosphate + Enzyme N6-(lipoyl)lysine <=> Enzyme N6-(S-propyldihydrolipoyl)lysine + Thiamin diphosphate (R10997, EC 1.2.4.4). Catalysed by 2-oxoisovalerate dehydrogenase E1 component subunit alpha: bkdAA; 2-oxoisovalerate dehydrogenase E1 component subunit beta: bkdAB.
- Enzyme N6-(S-propyldihydrolipoyl)lysine => Enzyme N6-(dihydrolipoyl)lysine + Propanoyl-CoA. Propanoyl-CoA + Enzyme N6-(dihydrolipoyl)lysine <=> CoA + Enzyme N6-(S-propyldihydrolipoyl)lysine (R10998, EC 2.3.1.168). Catalysed by 2-oxoisovalerate dehydrogenase E2 component (dihydrolipoyl transacylase): bkdB (BAPNAU_1354).
- Enzyme N6-(dihydrolipoyl)lysine => Enzyme N6-(lipoyl)lysine. Enzyme N6-(dihydrolipoyl)lysine + NAD+ <=> Enzyme N6-(lipoyl)lysine + NADH + H+ (R07618, EC 1.8.1.4). Catalysed by dihydrolipoyl dehydrogenase: acoL (BAPNAU_0764), bfmbC (BAPNAU_1351), pdhD (BAPNAU_2308).
- Propanoate <=> Propanoyl phosphate. ATP + Propanoate <=> ADP + Propanoyl phosphate (R01353, EC 2.7.2.1). Catalysed by acetate kinase: ackA (BAPNAU_0910).
- Propenoyl-CoA => Propanoyl-CoA. Propanoyl-CoA + NADP+ <=> Propenoyl-CoA + NADPH + H+ (R00919, EC 1.3.1.-). Catalysed by acrylyl-CoA reductase (NADPH): yhfP (BAPNAU_0553).
- beta-Alanine <=> 3-Oxopropanoate. beta-Alanine + 2-Oxoglutarate <=> 3-Oxopropanoate + L-Glutamate (R00908, EC 2.6.1.19). Catalysed by 4-aminobutyrate aminotransferase / (S)-3-amino-2-methylpropionate transaminase / 5-aminovalerate transaminase: gabT (BAPNAU_0356).
- Acetyl-CoA => Malonyl-CoA. ATP + Acetyl-CoA + HCO3- <=> ADP + Orthophosphate + Malonyl-CoA (R00742, EC 6.4.1.2). Catalysed by acetyl-CoA carboxylase, biotin carboxylase subunit: accC (BAPNAU_1315), yngH (BAPNAU_1907); acetyl-CoA carboxylase carboxyl transferase subunit alpha: accA (BAPNAU_0926); acetyl-CoA carboxylase carboxyl transferase subunit beta: accD (BAPNAU_0925); acetyl-CoA carboxylase biotin carboxyl carrier protein: accB (BAPNAU_1314), BAPNAU_1908.
- (S)-Methylmalonate semialdehyde => Propanoyl-CoA. (S)-Methylmalonate semialdehyde + CoA + NAD+ <=> Propanoyl-CoA + CO2 + NADH + H+ (R00935, EC 1.2.1.27). Catalysed by malonate-semialdehyde dehydrogenase (acetylating) / methylmalonate-semialdehyde dehydrogenase: iolA.
- Succinate <=> Succinyl-CoA. ATP + Succinate + CoA <=> ADP + Orthophosphate + Succinyl-CoA (R00405, EC 6.2.1.5). Catalysed by succinyl-CoA synthetase alpha subunit: sucD (BAPNAU_2158); succinyl-CoA synthetase beta subunit: sucC (BAPNAU_2159).
- 2-Hydroxybutanoic acid <=> 2-Oxobutanoate. 2-Hydroxybutanoic acid + NAD+ <=> 2-Oxobutanoate + NADH + H+ (R01000, EC 1.1.1.27). Catalysed by L-lactate dehydrogenase: ldh (BAPNAU_0270).
- Glycerone phosphate => Methylglyoxal. Glycerone phosphate <=> Methylglyoxal + Orthophosphate (R01016, EC 4.2.3.3). Catalysed by methylglyoxal synthase: mgsA (BAPNAU_1524).
- Hydroxyacetone => Propane-1,2-diol. Propane-1,2-diol + NAD+ <=> Hydroxyacetone + NADH + H+ (R10717, EC 1.1.1.6). Catalysed by glycerol dehydrogenase: gldA (BAPNAU_0525).
- (S)-Lactaldehyde <=> Methylglyoxal. (S)-Lactaldehyde + NADP+ <=> Methylglyoxal + NADPH + H+ (R02260, EC 1.1.1.283). Catalysed by methylglyoxal/glyoxal reductase: ytbE (BAPNAU_0944), yvgN (BAPNAU_3254).
- (S)-Lactaldehyde <=> Methylglyoxal. (S)-Lactaldehyde + NAD+ <=> Methylglyoxal + NADH + H+ (R10715, EC 1.1.1.6). Catalysed by glycerol dehydrogenase: gldA.

[Compounds on the reference map, across all species]
Acetyl-CoA; Oxaloacetate; Succinate; Thiamin diphosphate; Malonyl-CoA; Succinyl-CoA; beta-Alanine; Propanoyl-CoA; 2-Oxobutanoate; Glycerone phosphate; Propanoate; (S)-Lactate; 3-Oxopropanoate; (S)-Lactaldehyde; Propanal; Acrylic acid; Methylglyoxal; Propane-1,2-diol; (S)-Methylmalonyl-CoA; Propynoate; Lactoyl-CoA; Propenoyl-CoA; 3-Hydroxypropanoate; (R)-Methylmalonyl-CoA; Methylmalonate; 2-Methylcitrate; beta-Alanyl-CoA; Propanoyl phosphate; (Z)-But-2-ene-1,2,3-tricarboxylate; (2S,3R)-3-Hydroxybutane-1,2,3-tricarboxylate; Hydroxyacetone; 3-Hydroxypropionyl-CoA; Propane-1-ol; Propionyladenylate; 2-Hydroxybutanoic acid; 3-Oxopropionyl-CoA; (S)-Methylmalonate semialdehyde; Enzyme N6-(lipoyl)lysine; Enzyme N6-(dihydrolipoyl)lysine; 2-(alpha-Hydroxypropyl)thiamine diphosphate; Enzyme N6-(S-propyldihydrolipoyl)lysine; 2-Methyl-trans-aconitate

[Modules complete in this genome]
- Methylcitrate cycle (M00982)

[Related pathways]
- Glycolysis / Gluconeogenesis; Citrate cycle (TCA cycle); Glycine, serine and threonine metabolism; Cysteine and methionine metabolism; Valine, leucine and isoleucine degradation; beta-Alanine metabolism; Pyruvate metabolism; C5-Branched dibasic acid metabolism; Pantothenate and CoA biosynthesis
